Path2Models BMID000000140868: Caprolactam degradation
Organism: Clostridium botulinum (strain 657 / Type Ba4)
1 reaction and 1 gene.
The model assigns no subsystems; reactions are grouped by the KEGG pathway of their KEGG reaction, so a group may be only a fragment of its pathway. Arrows are two-way because the pipeline did not curate directions.

reaction | equation | compartment | EC | gene rule | PMID
(S)-3-hydroxyacyl-CoA:NAD+ oxidoreductase | H(+) + NADH(2-) + 3-oxoadipyl-CoA(5-) <-> 3-hydroxyadipyl-CoA + NAD(+) | intracellular | 1.1.1.157, 1.1.1.35 | CLJ_B3473 | -